One subsystem of Lactobacillus reuteri strain 609i (Tjmoutinho/Lactobacillus), a genome-scale metabolic model of Limosilactobacillus reuteri: 3 reactions and 2 genes.
The model file names no subsystems; reactions are grouped by the subsystem or pathway that their identifiers have in BiGG, VMH, KEGG or MetaCyc, so a group may be only a fragment of its pathway.

reaction | equation | compartment | EC | gene rule | PMID
rxn03366 | H2O + NADP + 5-(2'-Formylethyl)-4,6-dihydroxypicolinate <-> NADPH + 2 H+ + 5-(2'-Carboxyethyl)-4,6-dihydroxypicolinate | cytosol | 1.2.1.- | 1598_._316_._peg_._1462 | -
rxn03365 | H2O + NAD + 5-(2'-Formylethyl)-4,6-dihydroxypicolinate <-> NADH + 2 H+ + 5-(2'-Carboxyethyl)-4,6-dihydroxypicolinate | cytosol | 1.2.1.- | 1598_._316_._peg_._1462 | -
Indole-3-acetamide amidohydrolase | H2O + Indole-3-acetamide -> NH3 + Indoleacetate | cytosol | 3.5.1.4 | 1598_._316_._peg_._281 | -

Subsystem: Tryptophan metabolism